One subsystem of Path2Models BMID000000141645, a genome-scale metabolic model of Lactobacillus casei (strain ATCC 334): 1 reaction and 3 genes.
The model assigns no subsystems; reactions are grouped by the KEGG pathway of their KEGG reaction, so a group may be only a fragment of its pathway. Arrows are two-way because the pipeline did not curate directions.

1. (1S,2R)-1-C-(indol-3-yl)glycerol 3-phosphate D-glyceraldehyde-3-phosphate-lyase, EC 4.1.2.8, 4.2.1.20
   indole + D-glyceraldehyde 3-phosphate <=> (1S,2R)-1-C-(indol-3-yl)glycerol 3-phosphate(2-)  (intracellular)
   Genes: LSEI_0074 or MetaCyc_GH4S_74_MONOMER or MetaCyc_GH4S_75_MONOMER
   KEGG R02340

Genes: LSEI_0074, MetaCyc_GH4S_74_MONOMER, MetaCyc_GH4S_75_MONOMER

Subsystem: Benzoxazinoid biosynthesis